Pseudomonas_E_iridis_S37_bc32_testmultiplegenomes (TheMEMOLab/SalmonMicrobialGenomeAtlas_SMGA): Methane metabolism
Organism: an organism or community that the file does not name
5 reactions and 4 genes.
The model file names no subsystems; reactions are grouped by the subsystem or pathway that their identifiers have in BiGG, VMH, KEGG or MetaCyc, so a group may be only a fragment of its pathway.

1. D Fructose 1 6 bisphosphate 1 phosphohydrolase, EC 3.1.3.11
   H2O + D-Fructose 1,6-bisphosphate -> Phosphate + D-Fructose 6-phosphate  (cytosol)
   Genes: Pseudomonas_E_iridis_S37_bc32__testmultiplegenomes.RAST.CDS.4587

2. D fructose 1 6 bisphosphate D glyceraldehyde 3 phosphate lyase glycerone phosphate forming, EC 4.1.2.13
   D-Fructose 1,6-bisphosphate <-> Dihydroxyacetone phosphate + Glyceraldehyde 3-phosphate  (cytosol)
   Genes: Pseudomonas_E_iridis_S37_bc32__testmultiplegenomes.RAST.CDS.5464

3. S Formylglutathione hydrolase, EC 3.1.2.12
   H2O + S-Formylglutathione <-> H+ + Reduced glutathione + Formate  (cytosol)
   Genes: Pseudomonas_E_iridis_S37_bc32__testmultiplegenomes.RAST.CDS.3779

4. S hydroxymethylglutathione synthase, EC 4.4.1.22
   Reduced glutathione + Formaldehyde <-> Hydroxymethylglutathione  (cytosol)
   Genes: unknown gene

5. S hydroxymethylglutathione dehydrogenase, EC 1.-.-.-, 1.1.1.284
   Nicotinamide adenine dinucleotide + Hydroxymethylglutathione <-> H+ + Nicotinamide adenine dinucleotide - reduced + S-Formylglutathione  (cytosol)
   Genes: Pseudomonas_E_iridis_S37_bc32__testmultiplegenomes.RAST.CDS.3780